O-glycan degradation in Salmonella enterica subsp enterica serovar Newport str CVM 19593
Subsystem of AGORA2 Salmonella enterica subsp enterica serovar Newport str CVM 19593, a genome-scale metabolic model of Salmonella enterica subsp enterica serovar Newport str CVM 19593, version 2.01. It holds 5 reactions and 4 genes.

1. GD1b synthase (GD1BS)
   CMP-N-acetyl-beta-neuraminate(2-) + ganglioside GM1 <=> CMP + GD1b + H+  (cytosol)
   Genes: SEEN593_RS28410 or WP_000348076.1

2. GD2 synthase (GD2S)
   N-Acetyl-D-galactosaminyl-1,4-beta-N-acetylneuraminyl-2,3-alpha-D- galactosyl-1,4-beta-D-glucosylceramide + CMP-N-acetyl-beta-neuraminate(2-) <=> CMP + GD2 + H+  (cytosol)
   Genes: WP_000348076.1 or SEEN593_RS28410

3. GQ1 synthase (GQ1S)
   CMP-N-acetyl-beta-neuraminate(2-) + GT1a <=> CMP + GQ1 + H+  (cytosol)
   Genes: SEEN593_RS28410 or WP_000348076.1

4. GT1b synthase (GT1BS)
   CMP-N-acetyl-beta-neuraminate(2-) + N-acetylneuraminosyl-D-galactosyl-N-acetyl-D-galactosaminyl-(N-acetylneuraminosyl)-D-galactosyl-D-glucosylceramide dianion <=> CMP + GT1b + H+  (cytosol)
   Genes: WP_000348076.1 or SEEN593_RS28410

5. Sialidase, Cytosol (Neu2) (NEU23)
   GT1b + H2O => N-acetylneuraminate + GD1b  (cytosol)
   Genes: WP_000871557.1 or SEEN593_RS25495
   MetaNetX MNXR85310

Genes: SEEN593_RS28410, WP_000348076.1, WP_000871557.1, SEEN593_RS25495